EMBL GEMs Bacillus cereus ATCC 14579: Pyruvate metabolism
Organism: Bacillus cereus ATCC 14579
10 reactions and 10 genes.
The model file names no subsystems; reactions are grouped by the subsystem or pathway that their identifiers have in BiGG, VMH, KEGG or MetaCyc, so a group may be only a fragment of its pathway.

1. Acetate kinase, EC 2.7.2.15
   Acetate + ATP ⇌ Acetyl phosphate + ADP  (cytosol)
   Genes: NP_834343.1

2. Phosphotransacetylase, EC 2.3.1.8
   Acetyl-CoA + Phosphate ⇌ Acetyl phosphate + CoA  (cytosol)
   Genes: NP_835048.1

3. Acetyl-CoA synthetase, EC 6.2.1.1
   Acetate + ATP + CoA → Acetyl-CoA + AMP + Diphosphate  (cytosol)
   Genes: NP_832248.1 or NP_834365.1

4. Acetaldehyde dehydrogenase (acetylating), EC 1.2.1.10
   Acetaldehyde + CoA + NAD+ ⇌ Acetyl-CoA + H+ + NADH  (cytosol)
   Genes: NP_834077.1

5. Succinyl-CoA:acetate CoA transferase, EC 2.8.3.18
   Acetate + Succinyl-CoA ⇌ Acetyl-CoA + Succinate  (cytosol)
   Genes: NP_831563.1

6. Aldose reductase (acetol)
   Acetol + H+ + NADPH → (S)-Propane-1,2-diol + NADP+  (cytosol)

7. Oxaloacetate decarboxylase, EC 4.1.1.3
   H+ + Oxaloacetate → CO2 + Pyruvate  (cytosol)
   Genes: NP_832244.1

8. Pyruvate formate lyase, EC 2.3.1.54
   CoA + Pyruvate → Acetyl-CoA + Formate  (cytosol)
   Genes: NP_830328.1

9. Alcohol dehydrogenase  reverse rxn  acetaldehyde   ethanol, EC 1.1.1.71
   Acetaldehyde + H+ + NADH → Ethanol + NAD+  (cytosol)
   Genes: NP_831985.1

10. Alcohol dehydrogenase (ethanol), EC 1.1.1.71
   Ethanol + NAD+ ⇌ Acetaldehyde + H+ + NADH  (cytosol)
   Genes: NP_830592.1 or NP_831985.1

Genes: NP_834077.1, NP_834343.1, NP_832248.1, NP_834365.1, NP_831985.1, NP_830592.1, NP_832244.1, NP_830328.1, NP_835048.1, NP_831563.1